matlab (SysBioChalmers/nomenclature-toolbox): genome-scale metabolic model of an organism or community that the file does not name
File matlab.mat in the GitHub repository SysBioChalmers/nomenclature-toolbox.

The model has 860 reactions, 819 metabolites and 620 genes. Metabolites by compartment: cytosol 730, extracellular space 89.
The model file names no subsystems; reactions are grouped by the subsystem or pathway that their identifiers have in BiGG, VMH, KEGG or MetaCyc, so a group may be only a fragment of its pathway.

Subsystems (reactions, genes):
- Reactions with no subsystem: 276, 202
- Transport: 97, 112
- Exchange and demand reactions: 91, 0
- Pyrimidine metabolism: 59, 49
- Purine metabolism: 52, 53
- Phenylalanine, tyrosine and tryptophan biosynthesis: 18, 22
- Porphyrin and chlorophyll metabolism: 15, 4
- Glycine, serine and threonine metabolism: 14, 20
- Glycolysis / Gluconeogenesis: 13, 31
- Cysteine and methionine metabolism: 11, 15
- Arginine and proline metabolism: 11, 12
- Folate biosynthesis: 10, 5
- Ubiquinone and other terpenoid-quinone biosynthesis: 10, 1
- Amino sugar and nucleotide sugar metabolism: 9, 14
- Valine, leucine and isoleucine biosynthesis: 9, 16
- Pantothenate and CoA biosynthesis: 9, 15
- Nicotinate and nicotinamide metabolism: 9, 8
- Alanine, aspartate and glutamate metabolism: 8, 19
- Pentose phosphate pathway: 8, 11
- Terpenoid backbone biosynthesis: 8, 6
- Vitamin B6 metabolism: 7, 7
- One carbon pool by folate: 7, 4
- Lysine biosynthesis: 6, 5
- Peptidoglycan biosynthesis: 6, 6
- Streptomycin biosynthesis: 5, 6
- Citrate cycle (TCA cycle): 5, 7
- Galactose metabolism: 5, 9
- Starch and sucrose metabolism: 5, 5
- Pyruvate metabolism: 4, 10
- Glutathione metabolism: 4, 6
- Histidine metabolism: 3, 3
- D-Glutamine and D-glutamate metabolism: 3, 5
- superpathway of chorismate metabolism: 3, 1
- Phenylalanine metabolism: 3, 6
- Glycerophospholipid metabolism: 3, 2
- Propanoate metabolism: 3, 3
- Taurine and hypotaurine metabolism: 2, 2
- Lysine degradation: 2, 1
- Butanoate metabolism: 2, 2
- Methane metabolism: 2, 2
- Fatty acid biosynthesis: 2, 2
- D-Alanine metabolism: 2, 2
- Inositol phosphate metabolism: 2, 1
- Glycerolipid metabolism: 2, 8
- Pentose and glucuronate interconversions: 2, 4
- Nitrogen metabolism: 2, 3
- Riboflavin metabolism: 2, 0
- Lipoic acid metabolism: 1, 2
- S-adenosyl-L-methionine cycle I: 1, 1
- superoxide radicals degradation: 1, 1
- Aminobenzoate degradation: 1, 1
- ophiobolin F biosynthesis: 1, 1
- superpathway of phospholipid biosynthesis I (bacteria): 1, 1
- Carbon fixation in photosynthetic organisms: 1, 1
- Tryptophan metabolism: 1, 1
- ATP biosynthesis: 1, 7
- sedoheptulose bisphosphate bypass: 1, 2
- Glyoxylate and dicarboxylate metabolism: 1, 1
- Biotin metabolism: 1, 1
- superpathway of histidine, purine, and pyrimidine biosynthesis: 1, 3
- Thiamine metabolism: 1, 1
- enterobacterial common antigen biosynthesis: 1, 1
- rubber biosynthesis: 1, 1
- (aminomethyl)phosphonate degradation: 1, 1
- acetoin degradation: 1, 4
- Styrene degradation: 1, 1
- aminopropanol phosphate biosynthesis II: 1, 0
- Tropane, piperidine and pyridine alkaloid biosynthesis: 1, 0
- poly(ribitol phosphate) wall teichoic acid biosynthesis I (B. subtilis): 1, 0
- L-isoleucine degradation I: 1, 0
- long-chain fatty acid activation: 1, 0
- superpathway of ergosterol biosynthesis I: 1, 0
- Steroid biosynthesis: 1, 0
- L-leucine degradation I: 1, 0
- Exchange: 1, 0
- Demand: 1, 0

Biomass reaction GramPositiveBiomass auto biomass: 41.2914 ATP + 0.010511 dCTP + 0.00793966 CoA + 0.193398 L-Arginine + 0.00180606 Stearoyllipoteichoic acid (n=24), linked, D-alanine substituted + 0.00180606 Stearoyllipoteichoic acid (n=24), linked, unsubstituted + 0.00793966 NAD + 0.0163654 TTP + 0.113498 L-Methionine + 37.16 H2O + 0.267561 L-Alanine + 0.186842 L-Threonine + 0.00793966 NADP + 0.00793966 Pyridoxal phosphate + 0.307716 L-Valine + 0.00793966 Mg + 0.0424026 GTP + 0.00793966 ACP + 0.010511 dGTP + 0.056954 L-Cysteine + 0.148326 L-Aspartate + 0.409331 Glycine + 0.00858713 Dianteisoheptadecanoylphosphatidylglycerol + 0.0261242 CTP + 0.161028 L-Proline + 0.00793966 K+ + 0.00793966 Zn2+ + 0.00180606 Bactoprenyl diphosphate + 0.00180606 Peptidoglycan polymer (n subunits) + 0.261005 L-Glutamate + 0.261005 L-Glutamine + 0.0163654 dATP + 0.00793966 Spermidine + 0.11104 L-Tyrosine + 0.00180606 Anteisoheptadecanoyllipoteichoic acid (n=24), linked, D-alanine substituted + 0.00180606 Anteisoheptadecanoyllipoteichoic acid (n=24), linked, unsubstituted + 0.00793966 Tetrahydrofolate + Protein biosynthesis + 0.00793966 5-Methyltetrahydrofolate + 0.00180606 Anteisoheptadecanoyllipoteichoic acid (n=24), linked, glucose substituted + 0.00180606 Anteisoheptadecanoyllipoteichoic acid (n=24), linked, N-acetyl-D-glucosamine + 0.0282247 UTP + 0.00793966 10-Formyltetrahydrofolate + DNA replication + 0.00793966 GSH + 0.148326 L-Asparagine + 0.216753 L-Serine + 0.00858713 Isoheptadecanoylcardiolipin (B. subtilis) + 0.00858713 Diisoheptadecanoylphosphatidylglycerol + 0.00180606 Isoheptadecanoyllipoteichoic acid (n=24), linked, unsubstituted + 0.00180606 Isoheptadecanoyllipoteichoic acid (n=24), linked, D-alanine substituted + 0.00858713 Anteisoheptadecanoylcardiolipin (B. subtilis) + 0.0544956 L-Tryptophan + 0.34746 L-Leucine + 0.00180606 Stearoyllipoteichoic acid (n=24), linked, N-acetyl-D-glucosamine + 0.00793966 TPP + RNA transcription + 0.270429 L-Isoleucine + 0.323695 L-Lysine + 0.176189 L-Phenylalanine + 0.00793966 Ubiquinone-8 + 0.00793966 Fe2+ + 0.0819482 L-Histidine + 0.00793966 Cl- + 0.00793966 Mn2+ + 0.00180606 Stearoyllipoteichoic acid (n=24), linked, glucose substituted + 0.00793966 S-Adenosyl-L-methionine + 0.00793966 Heme + 0.00793966 fe3 + 0.00793966 Menaquinone 8 + 0.00180606 Isoheptadecanoyllipoteichoic acid (n=24), linked, N-acetyl-D-glucosamine + 0.00793966 Sulfate + 0.00793966 Cu2+ + 0.00793966 Co2+ + 0.00858713 Stearoylcardiolipin (B. subtilis) + 0.00858713 Phosphatidylglycerol dioctadecanoyl + 0.00180606 Isoheptadecanoyllipoteichoic acid (n=24), linked, glucose substituted + 0.00793966 Putrescine + 0.00793966 Riboflavin + 0.00793966 FAD + 0.00793966 2-Demethylmenaquinone 8 + 0.00858713 Diisoheptadecanoylphosphatidylethanolamine + 0.00858713 Dianteisoheptadecanoylphosphatidylethanolamine + 0.00793966 Siroheme + 0.00180606 glycerol teichoic acid (n=45), linked, glucose substituted + 0.00793966 Ca2+ + 0.00180606 tcam + 0.00793966 Calomide + 0.00180606 glycerol teichoic acid (n=45), linked, D-ala substituted + 0.00858713 phosphatidylethanolamine dioctadecanoyl + 0.00180606 glycerol teichoic acid (n=45), linked, unsubstituted => 0.184899 PPi + 41.257 H+ + 41.257 ADP + 41.2491 Phosphate + 0.00722423 Peptidoglycan polymer (n-1 subunits) + 0.00793966 apo-ACP + 0.00793966 Dimethylbenzimidazole + 0.00793966 Cobinamide + Biomass